Pathway: Protein export - Burkholderia sp. CCGE1001
KEGG pathway bug03060
Organism: Burkholderia sp. CCGE1001 (Prokaryotes > Bacteria > Betaproteobacteria > Burkholderia)
Derived from the reference map by orthology, which does not show that the pathway is active here.
Class: Genetic Information Processing > Folding, sorting and degradation

[Genes]
* BC1001_3261: preprotein translocase, SecY subunit [K03076]
* BC1001_3295: preprotein translocase, SecE subunit [K03073]
* BC1001_1083: preprotein translocase, SecG subunit [K03075]
* BC1001_0418: protein-export membrane protein SecD [K03072]
* BC1001_0417: protein-export membrane protein SecF [K03074]
* BC1001_0419: preprotein translocase, YajC subunit [K03210]
* BC1001_3599: membrane protein insertase, YidC/Oxa1 family domain containing [K03217]
* BC1001_3100: preprotein translocase, SecA subunit [K03070; EC 7.4.2.8]
* BC1001_0260: protein-export protein SecB [K03071]
* BC1001_3079: signal recognition particle protein [K03106; EC 3.6.5.4]
* ffs (BC1001_R0019): SRP RNA; RNA component of signal recognition particle [K01983]
* BC1001_0293: signal recognition particle-docking protein FtsY [K03110]
* BC1001_3188: twin-arginine translocation protein, TatA/E family subunit [K03116]
* BC1001_3187: twin-arginine translocation protein, TatB subunit [K03117]
* BC1001_3186: Sec-independent protein translocase, TatC subunit [K03118]
* BC1001_2537: signal peptidase I [K03100; EC 3.4.21.89]
* BC1001_0625: lipoprotein signal peptidase [K03101; EC 3.4.23.36]
* BC1001_2806: lipoprotein signal peptidase [K03101; EC 3.4.23.36]
